One subsystem of 1304.1551 (emmamglass/ProbioticsAndWomensHealth), a genome-scale metabolic model of Streptococcus salivarius: 3 reactions and 2 genes.
The model file names no subsystems; reactions are grouped by the subsystem or pathway that their identifiers have in BiGG, VMH, KEGG or MetaCyc, so a group may be only a fragment of its pathway.
The model names genes by KEGG entries, such as stj:SALIVA_0612. These are probably homologs, not this organism's own genes.

1. scyllo-inositol:NADP+ oxidoreductase, EC 1.1.1.-, 1.1.1.371
   scyllo-Inositol + NADP ⇌ 2-Inosose + NADPH + H+  (cytosol)
   Genes: stj:SALIVA_0612

2. 1D-myo-Inositol 1-phosphate phosphohydrolase, EC 3.1.3.25
   Inositol 1-phosphate + H2O → L-Inositol + Phosphate  (cytosol)
   Genes: stj:SALIVA_1098

3. 1D-myo-Inositol 4-phosphate phosphohydrolase, EC 3.1.3.25
   Inositol 4-phosphate + H2O → Phosphate + L-Inositol  (cytosol)
   Genes: stj:SALIVA_1098

Subsystem: Inositol phosphate metabolism